One subsystem of AGORA2 Clostridium symbiosum WAL 14163, a genome-scale metabolic model of Clostridium symbiosum WAL 14163, version 2.01: 15 reactions and 9 genes.

1. dCMP deaminase irreversible
   dCMP + H2O + H+ -> dUMP + Ammonium  (cytosol)
   Genes: 742740.3.peg.2746

2. 5-Nucleotidase (dUMP), EC 3.1.3.5, 3.1.3.89
   dUMP + H2O -> Deoxyuridine + phosphate  (cytosol)
   Genes: 742740.3.peg.3178

3. NAD dependent dihydoorotic acid dehydrogenase
   (S)-dihydroorotate + NAD+ -> H+ + NADH + Orotate  (cytosol)
   Genes: 742740.3.965_11.peg or 742740.3.966_10.peg

4. Dihydropyrimidinase (5, 6-Dihydrouracil), EC 3.5.2.2
   5,6-dihydrouracil + H2O -> N-carbamoyl-beta-alaninate + H+  (cytosol)
   Genes: 742740.3.peg.3977

5. Dihydropyrimidinase (Dihydrothymine), EC 3.5.2.2
   5,6-dihydrothymine + H2O -> 3-Ureidoisobutyrate + H+  (cytosol)
   Genes: 742740.3.peg.3977

6. DUTP Diphosphatase, EC 3.6.1.-, 3.6.1.23, 3.6.1.9
   dUTP + H2O -> dUMP + H+ + Diphosphate  (cytosol)
   Genes: 742740.3.peg.4147

7. 5-Nucleotidase (dCMP), EC 3.1.3.5, 3.1.3.89
   dCMP + H2O -> Deoxycytidine + phosphate  (cytosol)
   Genes: 742740.3.peg.3178

8. Deoxycytidine Deaminase, EC 3.5.4.5
   Deoxycytidine + H2O + H+ -> Deoxyuridine + Ammonium  (cytosol)
   Genes: 742740.3.peg.4088

9. 5-Nucleotidase (CMP), EC 3.1.3.5, 3.1.3.91
   CMP + H2O -> Cytidine + phosphate  (cytosol)
   Genes: 742740.3.peg.3178

10. Cytidine Deaminase, EC 3.5.4.5
   Cytidine + H2O + H+ -> Ammonium + Uridine  (cytosol)
   Genes: 742740.3.peg.4088

11. Pyrimidine-Nucleoside Phosphorylase (Uracil), EC 2.4.2.2, 2.4.2.3
   phosphate + Uridine <-> alpha-D-Ribose 1-phosphate + uracil  (cytosol)
   Genes: 742740.3.peg.4089

12. pyrimidine-nucleoside phosphorylase (cytosine), EC 2.4.2.2
   cytosine + alpha-D-Ribose 1-phosphate -> Cytidine + phosphate  (cytosol)
   Genes: 742740.3.peg.4089

13. 5-Nucleotidase (dTMP), EC 3.1.3.35, 3.1.3.5, 3.1.3.89
   dTMP + H2O -> phosphate + Thymidine  (cytosol)
   Genes: 742740.3.peg.3178

14. P1,P4-Bis(5-nucleosyl)-tetraphosphate nucleotidohydrolase, EC 3.6.1.17
   H2O + P1,P4-Bis(5-uridyl) tetraphosphate; UppppU <-> 2 H+ + UMP + UTP  (cytosol)
   Genes: 742740.3.peg.3967

15. 5-Nucleotidase (UMP), EC 3.1.3.5
   H2O + UMP -> phosphate + Uridine  (cytosol)
   Genes: 742740.3.peg.3178

Genes: 742740.3.peg.4088, 742740.3.peg.2746, 742740.3.965_11.peg, 742740.3.966_10.peg, 742740.3.peg.3977, 742740.3.peg.4147, 742740.3.peg.3178, 742740.3.peg.4089, 742740.3.peg.3967

Subsystem: Pyrimidine catabolism